One subsystem of Generated by homology with MetaCyc database (JunGeng/Microbiota-D3), a genome-scale metabolic model of Turicibacter sanguinis: 5 reactions and 6 genes.

1. dihydroorotase;dihydrooratase, EC 3.5.2.3
   (S)-dihydroorotate + H2O <-> N-carbamoyl-L-aspartate + H+  (system)
   Genes: WP_055275271.1
   Rhea 24299; KEGG R01993

2. aspartate carbamoyltransferase;aspartate transcarbamylase, EC 2.1.3.2
   carbamoyl phosphate + L-aspartate <-> N-carbamoyl-L-aspartate + H+ + phosphate  (system)
   Genes: WP_055275273.1
   Rhea 20016; KEGG R01397

3. carbamoyl phosphate synthase;carbamoyl-phosphate synthetase;carbamoyl phosphate synthetase;glutamine-dependent carbamoyl-phosphate synthase;carbamoyl-phosphate synthase (glutamine-hydrolysing), EC 6.3.5.5
   2 ATP + L-glutamine + hydrogencarbonate + H2O -> 2 ADP + carbamoyl phosphate + L-glutamate + 2 H+ + phosphate  (system)
   Genes: WP_055242500.1 or WP_055275269.1
   Rhea 18634; KEGG R00575

4. orotidine-5'-phosphate decarboxylase;orotidine 5'-phosphate decarboxylase, EC 4.1.1.23
   orotidine 5'-phosphate + H+ -> CO2 + UMP  (system)
   Genes: WP_055275263.1
   Rhea 11597; KEGG R00965

5. orotate phosphoribosyltransferase, EC 2.4.2.10
   orotidine 5'-phosphate + diphosphate <-> orotate + 5-phospho-alpha-D-ribose 1-diphosphate  (system)
   Genes: WP_055275262.1
   Rhea 10383; KEGG R01870

Subsystem: UMP biosynthesis I